Inositol phosphate metabolism in Propionibacterium acidifaciens
Subsystem of 556499.3 (emmamglass/ProbioticsAndWomensHealth), a genome-scale metabolic model of Propionibacterium acidifaciens. It holds 7 reactions and 13 genes.
The model file names no subsystems; reactions are grouped by the subsystem or pathway that their identifiers have in BiGG, VMH, KEGG or MetaCyc, so a group may be only a fragment of its pathway.
The model names genes by KEGG entries, such as pacd:EGX94_12255. These are probably homologs, not this organism's own genes.

1. 2,4,6/3,5-Pentahydroxycyclohexanone hydro-lyase (rxn02007_c), EC 4.2.1.44
   2-Inosose -> DKDI + H2O  (cytosol)
   Genes: pacd:EGX94_12255 or pacd:EGX94_12475 or fbt:D770_02260

2. D-Chiro-Inositol:Nad+ Oxidoreductase (rxn16798_c), EC 1.1.1.18, 1.1.1.369
   (+)-chiro-inositol + NAD <-> (2R,3R,4S,5S,6R)-2,3,4,5,6-pentahydroxycyclohexanone + NADH + H+  (cytosol)
   Genes: pacd:EGX94_12470 or pacd:EGX94_12320 or acac:EYQ97_12205 or paus:NCTC13651_00436 or paej:H70737_09840 or kol:Kole_0987

3. 5-Deoxy-Glucuranate Isomerase (rxn12146_c), EC 5.3.1.-
   5-Deoxy glucuronic acid <-> DKH  (cytosol)
   Genes: pacd:EGX94_12440

4. 3D-(3,5/4)-Trihydroxycyclohexane-1,2-Dione Acylhydrolase (Decyclizing) (rxn12147_c), EC 3.7.1.-, 3.7.1.22
   H+ + 5-Deoxy glucuronic acid -> H2O + DKDI  (cytosol)
   Genes: pacd:EGX94_12435

5. ATP:5-dehydro-2-deoxy-D-gluconate 6-phosphotransferase (rxn03023_c), EC 2.7.1.92
   5-Dehydro-2-deoxy-D-gluconate + ATP <-> DKHP + ADP + H+  (cytosol)
   Genes: pacd:EGX94_12450

6. 1D-myo-Inositol 1-phosphate phosphohydrolase (rxn30897_c), EC 3.1.3.25
   Inositol 1-phosphate + H2O -> Phosphate + L-Inositol  (cytosol)
   Genes: rle:RL2621

7. 1D-myo-Inositol 4-phosphate phosphohydrolase (rxn28169_c), EC 3.1.3.25
   Inositol 4-phosphate + H2O -> Phosphate + L-Inositol  (cytosol)
   Genes: rle:RL2621

Genes: pacd:EGX94_12255, pacd:EGX94_12475, fbt:D770_02260, pacd:EGX94_12470, pacd:EGX94_12320, acac:EYQ97_12205, paus:NCTC13651_00436, paej:H70737_09840, kol:Kole_0987, pacd:EGX94_12440, pacd:EGX94_12435, pacd:EGX94_12450, rle:RL2621